One subsystem of AGORA2 Clostridioides difficile ATCC 9689, a genome-scale metabolic model of Clostridioides difficile ATCC 9689, version 2.01: 14 reactions and 18 genes.

reaction | equation | compartment | EC | gene rule | PMID
Formate Dehydrogenase | Formate + Nicotinamide adenine dinucleotide -> Carbon dioxide + Nicotinamide adenine dinucleotide - reduced | cytosol | 1.2.1.2 | M018_RS0116745 or M018_RS0118155 | -
Formamide hydro-lyase | Formamide <-> hydrogen cyanide + Water | cytosol | - | M018_RS0104290 or M018_RS0103940 or M018_RS0103945 | -
lacaldehyde reductase (S-propane-1,2-diol forming) | proton + (S)-lactaldehyde + Nicotinamide adenine dinucleotide - reduced <-> (S)-propane-1,2-diol + Nicotinamide adenine dinucleotide | cytosol | 1.1.1.77 | KNZ77_RS14835 or KNZ77_RS14835 | -
Phosphoglycolate Phosphatase | 2-phosphonatoglycolate(3-) + Water -> glycolate + hydrogenphosphate | cytosol | 3.1.3.18 | M018_RS0113650 or WP_009898795.1 | -
Glycolate oxidase | glycolate + O2 -> glyoxylate + Hydrogen peroxide | cytosol | 1.1.3.15 | M018_RS0107560 and unknown gene | -
Glyoxylate Oxidase | glyoxylate + Water + Nicotinamide adenine dinucleotide -> 2 proton + Nicotinamide adenine dinucleotide - reduced + oxalate(2-) | cytosol | - | M018_RS0100660 or WP_009897365.1 | -
Glyoxylate:NADP+ oxidoreductase (CoA-oxalylating) | Coenzyme A + glyoxylate + Nicotinamide adenine dinucleotide phosphate <-> Nicotinamide adenine dinucleotide phosphate - reduced + oxalyl-CoA | cytosol | - | WP_009897330.1 or WP_009895817.1 | -
Glycolate oxidase | glycolate + Ubiquinone-8 -> glyoxylate + Ubiquinol-8 | cytosol | 1.1.3.15 | unknown genes and M018_RS0107560 | -
Glycolate oxidase | glycolate + Menaquinone 8 -> glyoxylate + Menaquinol 8 | cytosol | 1.1.3.15 | M018_RS0107560 and unknown genes | -
Glycolate oxidase | 2-Demethylmenaquinone 8 + glycolate -> 2-Demethylmenaquinol 8 + glyoxylate | cytosol | 1.1.3.15 | M018_RS0107560 and unknown genes | -
L(+)-tartrate dehydratase | L-tartrate -> Water + Oxaloacetate | cytosol | 4.2.1.32 | M018_RS0117515 or M018_RS0117510 | -
tartronate semialdehyde reductase irreversible | 2-Hydroxy-3-oxopropanoate + proton + Nicotinamide adenine dinucleotide - reduced -> D-glycerate + Nicotinamide adenine dinucleotide | cytosol | - | (WP_009897976.1 or M018_RS0104595) or (M018_RS0104595 or WP_009897976.1) | -
Glycerate Kinase | ATP + D-glycerate -> D-Glycerate 2-phosphate + ADP + proton | cytosol | 2.7.1.165, 2.7.1.31 | M018_RS0109545 | -
tartronate semialdehyde reductase, NADP | 2-Hydroxy-3-oxopropanoate + proton + Nicotinamide adenine dinucleotide phosphate - reduced <-> D-glycerate + Nicotinamide adenine dinucleotide phosphate | cytosol | 1.1.1.60 | (WP_009897976.1 or M018_RS0104595) or (WP_009897976.1 or M018_RS0104595) | -

Genes: M018_RS0116745, M018_RS0118155, M018_RS0104290, M018_RS0103940, M018_RS0103945, M018_RS0100660, WP_009897365.1, WP_009897330.1, WP_009895817.1, M018_RS0109545, M018_RS0107560, KNZ77_RS14835, M018_RS0113650, WP_009898795.1, M018_RS0117515, M018_RS0117510, WP_009897976.1, M018_RS0104595

Subsystem: Glyoxylate and dicarboxylate metabolism